A KEGG organism pathway
Organism: Methylorubrum extorquens CM4 (Prokaryotes > Bacteria > Alphaproteobacteria > Methylorubrum)
Derived from the reference map by orthology, which does not show that the pathway is active here.

Genes:
Mchl_4649: DNA mismatch repair protein MutS [K03555]
Mchl_4632: DNA mismatch repair protein MutL [K03572]
Mchl_0367: UvrD/REP helicase [K03657; EC 5.6.2.4]
Mchl_4183: exodeoxyribonuclease VII, large subunit [K03601; EC 3.1.11.6]
Mchl_4677: exodeoxyribonuclease VII, small subunit [K03602; EC 3.1.11.6]
Mchl_2989: single-stranded-DNA-specific exonuclease RecJ [K07462; EC 3.1.-.-]
Mchl_2518: single-strand binding protein [K03111]
Mchl_1177: DNA polymerase III, alpha subunit [K02337; EC 2.7.7.7]
Mchl_0003: DNA polymerase III, beta subunit [K02338; EC 2.7.7.7]
Mchl_2196: DNA polymerase III, subunits gamma and tau [K02343; EC 2.7.7.7]
Mchl_1866: DNA polymerase III, delta subunit [K02340; EC 2.7.7.7]
Mchl_4561: DNA-directed DNA polymerase [K02341; EC 2.7.7.7]
Mchl_0370: Exonuclease RNase T and DNA polymerase III [K02342; EC 2.7.7.7]
Mchl_1763: DNA polymerase III, epsilon subunit [K02342; EC 2.7.7.7]
Mchl_5119: DNA polymerase III chi subunit HolC [K02339; EC 2.7.7.7]
Mchl_5105: DNA ligase, NAD-dependent [K01972; EC 6.5.1.2]

The pathway described above: Mismatch repair - Methylorubrum extorquens CM4
KEGG pathway mch03430
Class: Genetic Information Processing > Replication and repair

DNA mismatch repair (MMR) is a highly conserved biological pathway that plays a key role in maintaining genomic stability. MMR corrects DNA mismatches generated during DNA replication, thereby preventing mutations from becoming permanent in dividing cells. MMR also suppresses homologous recombination and was recently shown to play a role in DNA damage signaling. Defects in MMR are associated with genome-wide instability, predisposition to certain types of cancer including HNPCC, resistance to certain chemotherapeutic agents, and abnormalities in meiosis and sterility in mammalian systems. The Escherichia coli MMR pathway has been extensively studied and is well characterized. In E. coli, the mismatch-activated MutS-MutL-ATP complex licenses MutH to incise the nearest unmethylated GATC sequence. UvrD and an exonuclease generate a gap. This gap is filled by pol III and DNA ligase. The GATC sites are then methylated by Dam. Several human MMR proteins have been identified based on their homology to E. coli MMR proteins. These include human homologs of MutS and MutL. Although E. coli MutS and MutL proteins are homodimers, human MutS and MutL homologs are heterodimers. The role of hemimethylated dGATC sites as a signal for strand discrimination is not conserved from E. coli to human. Human MMR is presumed to be nick-directed in vivo, and is thought to discriminate daughter and template strands using a strand-specific nick.
